One subsystem of EMBL GEMs Bacillus massiliogorillae G2, a genome-scale metabolic model of Bacillus massiliogorillae G2: 10 reactions and 16 genes.
The model file names no subsystems; reactions are grouped by the subsystem or pathway that their identifiers have in BiGG, VMH, KEGG or MetaCyc, so a group may be only a fragment of its pathway.

- Fumarate + H2O <-> L-Malate in the cytosol. Fumarase (EC 4.2.1.2), encoded by WP_042347887.1 or WP_042351789.1.
- L-Malate + NAD+ <-> H+ + NADH + Oxaloacetate in the cytosol. Malate dehydrogenase (EC 1.1.1.37), encoded by WP_042345393.1.
- Acetyl-CoA + H2O + Oxaloacetate -> Citrate + CoA + H+ in the cytosol. Citrate synthase (EC 2.3.3.3), encoded by WP_042345390.1.
- Citrate <-> Isocitrate in the cytosol. Aconitase (EC 4.2.1.3), encoded by WP_042348711.1.
- Isocitrate + NADP+ <-> 2-Oxoglutarate + CO2 + NADPH in the cytosol. Isocitrate dehydrogenase (NADP) (EC 1.1.1.42), encoded by WP_042345392.1.
- 2-Oxoglutarate + CoA + NAD+ -> CO2 + NADH + Succinyl-CoA in the cytosol. 2-Oxogluterate dehydrogenase (EC 2.3.1.61), encoded by WP_042346823.1 and WP_042346825.1 and WP_042349087.1.
- ATP + CoA + Succinate <-> ADP + Phosphate + Succinyl-CoA in the cytosol. Succinyl-CoA synthetase (ADP-forming) (EC 6.2.1.5), encoded by WP_042348937.1 and WP_042348938.1.
- 2-Oxoglutarate + H+ -> CO2 + Succinic semialdehyde in the cytosol. 2 oxoglutarate decarboxylase (EC 4.1.1.71), encoded by WP_042345109.1.
- L-Malate + Ubiquinone-8 -> Oxaloacetate + Ubiquinol-8 in the cytosol. Malate dehydrogenase (ubiquinone 8 as acceptor), encoded by WP_081707573.1.
- FADH2 + Fumarate -> FAD + Succinate in the cytosol. Succinate dehydrogenase (EC 1.3.5.1), encoded by WP_042345467.1 and WP_042345469.1 and WP_042345471.1.

Subsystem: Citric Acid Cycle